One subsystem of scoGEM_before_transporter_addition (Sco-GEM), a genome-scale metabolic model of Streptomyces coelicolor A3(2): 17 reactions and 28 genes.
The model file names no subsystems; reactions are grouped by the subsystem or pathway that their identifiers have in BiGG, VMH, KEGG or MetaCyc, so a group may be only a fragment of its pathway.

1. 2-dehydro-3-deoxy-phosphogluconate aldolase, EC 4.1.2.14
   2-Dehydro-3-deoxy-D-gluconate 6-phosphate <-> Glyceraldehyde 3-phosphate + Pyruvate  (cytoplasm)
   Genes: SCO0852 or SCO2298 or SCO3473 or SCO3495
   KEGG R05605

2. transaldolase, EC 2.2.1.2
   Glyceraldehyde 3-phosphate + Sedoheptulose 7-phosphate <-> D-Erythrose 4-phosphate + D-Fructose 6-phosphate  (cytoplasm)
   Genes: SCO1936 or SCO6662
   KEGG R08575

3. Sedoheptulose 1,7-bisphosphate D-glyceraldehyde-3-phosphate-lyase, EC 4.1.2.13
   Sedoheptulose 1,7-bisphosphate <-> Dihydroxyacetone phosphate + D-Erythrose 4-phosphate  (cytoplasm)
   Genes: SCO3649 or SCO5852
   KEGG R01829

4. sedoheptulose-7-phosphate:D-glyceraldehyde-3-phosphate glyceronetransferase, EC 2.2.1.2
   Glyceraldehyde 3-phosphate + Sedoheptulose 7-phosphate <-> D-Erythrose 4-phosphate + beta-D-Fructose 6-phosphate  (cytoplasm)
   Genes: SCO1936 or SCO6662
   KEGG R01827

5. transketolase, EC 2.2.1.1
   D-Erythrose 4-phosphate + D-Xylulose 5-phosphate <-> D-Fructose 6-phosphate + Glyceraldehyde 3-phosphate  (cytoplasm)
   Genes: SCO1935 or SCO6497 or SCO6663
   KEGG R01067

6. transketolase, EC 2.2.1.1
   alpha-D-Ribose 5-phosphate + D-Xylulose 5-phosphate <-> Glyceraldehyde 3-phosphate + Sedoheptulose 7-phosphate  (cytoplasm)
   Genes: SCO1935 or SCO6497 or SCO6663
   KEGG R01641

7. phosphofructokinase (s7p), EC 2.7.1.11
   ATP + Sedoheptulose 7-phosphate -> ADP + H+ + Sedoheptulose 1,7-bisphosphate  (cytoplasm)
   Genes: SCO5426 or SCO2119 or SCO1214
   KEGG R01843

8. glucose 6-phosphate dehydrogenase, EC 1.1.1.49
   D-Glucose 6-phosphate + NADP+ <-> 6-phospho-D-glucono-1,5-lactone + H+ + NADPH  (cytoplasm)
   Genes: SCO1937 or SCO6661
   KEGG R00835

9. beta-D-glucose-6-phosphate:NADP+ 1-oxoreductase, EC 1.1.1.49
   beta-D-glucose-6-phosphate + NADP+ <-> 6-phospho-D-glucono-1,5-lactone + H+ + NADPH  (cytoplasm)
   Genes: SCO1937 or SCO6661
   KEGG R02736

10. 6-phosphogluconolactonase, EC 3.1.1.31
   6-phospho-D-glucono-1,5-lactone + H2O -> 6-Phospho-D-gluconate + H+  (cytoplasm)
   Genes: SCO1939
   KEGG R02035

11. phosphogluconate dehydrogenase (NADP), EC 1.1.1.44
   6-Phospho-D-gluconate + NADP+ <-> CO2 + NADPH + D-Ribulose 5-phosphate  (cytoplasm)
   Genes: SCO0975 or SCO3877 or SCO6658
   KEGG R01528

12. phosphogluconate dehydrogenase (NAD), EC 1.1.1.343
   6-Phospho-D-gluconate + NAD+ <-> CO2 + NADH + D-Ribulose 5-phosphate  (cytoplasm)
   Genes: SCO0975 or SCO3877 or SCO6658
   KEGG R10221

13. ribulose 5-phosphate 3-epimerase, EC 5.1.3.1
   D-Ribulose 5-phosphate <-> D-Xylulose 5-phosphate  (cytoplasm)
   Genes: SCO1464
   KEGG R01529

14. phosphoketolase, EC 4.1.2.9
   Phosphate + D-Xylulose 5-phosphate -> Acetyl phosphate + Glyceraldehyde 3-phosphate + H2O  (cytoplasm)
   Genes: SCO0617
   KEGG R01621

15. ribose-5-phosphate isomerase, EC 5.3.1.6
   alpha-D-Ribose 5-phosphate <-> D-Ribulose 5-phosphate  (cytoplasm)
   Genes: SCO0579 or SCO1224 or SCO2627
   KEGG R01056

16. alpha-D-Glucose 6-phosphate ketol-isomerase, EC 5.3.1.9
   alpha-D-Glucose 6-phosphate <-> beta-D-glucose-6-phosphate  (cytoplasm)
   Genes: SCO1942 or SCO6659
   KEGG R02739

17. gluconolactonase, EC 3.1.1.17
   D-Glucono-1,5-lactone + H2O <-> D-Gluconate + H+  (cytoplasm)
   Genes: SCO0524
   KEGG R01519

Genes: SCO0617, SCO0852, SCO2298, SCO3473, SCO3495, SCO3649, SCO5852, SCO1937, SCO6661, SCO1942, SCO6659, SCO0524, SCO0975, SCO3877, SCO6658, SCO5426, SCO2119, SCO1214, SCO1939, SCO1464, SCO0579, SCO1224, SCO2627, SCO1936, SCO6662, SCO1935, SCO6497, SCO6663

Subsystem: Pentose phosphate pathway